Cardiolipin Biosynthesis CL(18:0/20:5(5Z,8Z,11Z,14Z,17Z)/22:6(4Z,7Z,10Z,13Z,16Z,19Z)/20:3(11Z,14Z,17Z)) (SMP0651189)

Organism: Rattus norvegicus
Category: Metabolite Pathway / Metabolic

Summary:
Cardiolipin (CL) is an important component of the inner mitochondrial membrane where it constitutes about 20% of the total lipid composition. It is essential for the optimal function of numerous enzymes that are involved in mitochondrial energy metabolism (Wikipedia). Cardiolipin biosynthesis occurs mainly in the mitochondria, but there also exists an alternative synthesis route for CDP-diacylglycerol that takes place in the endoplasmic reticulum. This second route may supplement this pathway. All membrane-localized enzymes are coloured dark green in the image. First, dihydroxyacetone phosphate (or glycerone phosphate) from glycolysis is used by the cytosolic enzyme glycerol-3-phosphate dehydrogenase [NAD(+)] to synthesize sn-glycerol 3-phosphate. Second, the mitochondrial outer membrane enzyme glycerol-3-phosphate acyltransferase esterifies an acyl-group to the sn-1 position of sn-glycerol 3-phosphate to form 1-acyl-sn-glycerol 3-phosphate (lysophosphatidic acid or LPA). Third, the enzyme 1-acyl-sn-glycerol-3-phosphate acyltransferase converts LPA into phosphatidic acid (PA or 1,2-diacyl-sn-glycerol 3-phosphate) by esterifying an acyl-group to the sn-2 position of the glycerol backbone. PA is then transferred to the inner mitochondrial membrane to continue cardiolipin synthesis. Fourth, magnesium-dependent phosphatidate cytidylyltransferase catalyzes the conversion of PA into CDP-diacylglycerol. Fifth, CDP-diacylglycerol--glycerol-3-phosphate 3-phosphatidyltransferase synthesizes phosphatidylglycerophosphate (PGP). Sixth, phosphatidylglycerophosphatase and protein-tyrosine phosphatase dephosphorylates PGP to form phosphatidylglycerol (PG). Last, cardiolipin synthase catalyzes the synthesis of cardiolipin by transferring a phosphatidyl group from a second CDP-diacylglycerol to PG. It requires a divalent metal cation cofactor.

References:
PMID 15057822, PMID 22673903, PMID 15489334, PMID 15632090